Pathway: Arginine and proline metabolism - Lactococcus lactis subsp. cremoris MG1363
KEGG pathway llm00330
Organism: Lactococcus lactis subsp. cremoris MG1363 (Prokaryotes > Bacteria > Bacilli > Lactococcus)
Genes are placed on KEGG's reference pathway by orthology. The organism may not use every step.
Class: Metabolism > Amino acid metabolism

Proline biosynthesis, glutamate => proline (module M00015, complete in this genome):
(1) L-Glutamate => L-Glutamyl 5-phosphate. ATP + L-Glutamate <=> ADP + L-Glutamyl 5-phosphate (R00239, EC 2.7.2.11). Catalysed by glutamate 5-kinase: proB (llmg_0885).
(2) L-Glutamyl 5-phosphate => L-Glutamate 5-semialdehyde. L-Glutamate 5-semialdehyde + Orthophosphate + NADP+ <=> L-Glutamyl 5-phosphate + NADPH + H+ (R03313, EC 1.2.1.41). Catalysed by glutamate-5-semialdehyde dehydrogenase: proA (llmg_0886).
(3) L-Glutamate 5-semialdehyde <=> (S)-1-Pyrroline-5-carboxylate. L-Glutamate 5-semialdehyde <=> (S)-1-Pyrroline-5-carboxylate + H2O (R03314). Non-enzymatic.
(4) (S)-1-Pyrroline-5-carboxylate <=> L-Proline. L-Proline + NADP+ <=> (S)-1-Pyrroline-5-carboxylate + NADPH + H+ (R01251, EC 1.5.1.2). Catalysed by pyrroline-5-carboxylate reductase: proC (llmg_2077).

Further reactions:
- (S)-1-Pyrroline-5-carboxylate <=> L-Proline. L-Proline + NAD+ <=> (S)-1-Pyrroline-5-carboxylate + NADH + H+ (R01248, EC 1.5.1.2). Catalysed by pyrroline-5-carboxylate reductase: proC.
- 4-Guanidinobutanamide => 4-Guanidinobutanoate. 4-Guanidinobutanamide + H2O <=> 4-Guanidinobutanoate + Ammonia (R03180, EC 3.5.1.4). Catalysed by amidase: llmg_0177.
- Putrescine => N-Acetylputrescine. Acetyl-CoA + Putrescine <=> CoA + N-Acetylputrescine (R01154, EC 2.3.1.57). Catalysed by diamine N-acetyltransferase: speG (llmg_0879).
- L-1-Pyrroline-3-hydroxy-5-carboxylate => Hydroxyproline. Hydroxyproline + NAD+ <=> L-1-Pyrroline-3-hydroxy-5-carboxylate + NADH + H+ (R03291, EC 1.5.1.2). Catalysed by pyrroline-5-carboxylate reductase: proC.
- L-1-Pyrroline-3-hydroxy-5-carboxylate => Hydroxyproline. Hydroxyproline + NADP+ <=> L-1-Pyrroline-3-hydroxy-5-carboxylate + NADPH + H+ (R03293, EC 1.5.1.2). Catalysed by pyrroline-5-carboxylate reductase: proC.

Modules complete in this genome:
- Proline biosynthesis, glutamate => proline (M00015)
